Reactions with no subsystem in Pediococcus pentosaceus ATCC 25745
Subsystem of Pediococcus pentosaceus ATCC 25745 (saranicolesousa/Project), a genome-scale metabolic model of Pediococcus pentosaceus ATCC 25745. It holds 8 reactions and 8 genes.

- H2O + 2,3,4,5-Tetrahydrodipicolinate + Acetyl-CoA <=> CoA + N Acetyl L 2 amino 6 oxopimelate in the cytoplasm. apolipoprotein N acyl transferase (EC 2.3.1.-), encoded by g.647.peg.704.
- H+ + 2-Carboxy-2,5-dihydro-5-oxofuran-2-acetate => CO2 + 5-Oxo-4,5-dihydrofuran-2-acetate in the cytoplasm. 4-carboxymuconolactone decarboxylase (EC 4.1.1.44), encoded by g.647.peg.699.
- H+ + phosphate + pyruvate + O2 => CO2 + Acetyl phosphate + Hydrogen peroxide in the cytoplasm. pyruvate oxidase (EC 1.2.3.3), encoded by g.647.peg.1456 or g.647.peg.902.
- Stearoyl-CoA (n-C18:0CoA) + Glycerol 3-phosphate => CoA + 1-octadecanoyl-sn-glycerol 3-phosphate in the cytoplasm. Stearoyl-glycerol-3-phosphate O-acyltransferase, encoded by g.647.peg.1735 and g.647.peg.1267.
- GTP + Thymidine => H+ + GDP + dTMP in the cytoplasm. thymidine kinase GTPThymidine (EC 2.7.1.21), no gene assigned.
- H2O + Oxidized thioredoxin + Peptide-L-methionine <=> Reduced thioredoxin + Peptide-L-methionine (R)-S-oxide in the cytoplasm. Peptide-methionine thioredoxin-disulfide S-oxidoreductase, encoded by g.647.peg.1094.
- ATP + D-glycerate => H+ + ADP + 3-Phospho-D-glycerate in the cytoplasm. ATP:(R)-glycerate 3-phosphotransferase Glycine, serine and threonine metabolism EC:2.7.1.31, encoded by g.647.peg.1522.
- 41.257 H+ + 0.0079397 NAD+ + 0.26101 L-glutamate(1-) + 41.2914 ATP + 0.0079397 2-Demethylmenaquinone 8 + 0.0079397 acyl carrier protein + 0.0079397 CoA + 0.0079397 NADP+ + 0.042403 GTP + 0.0079397 Thiamine diphosphate + 0.016836 dTTP + 0.026124 CTP + 0.016836 dATP + 0.010041 dCTP + 0.010041 dGTP + 0.0079397 Adenosylcobalamin + 0.14833 L-aspartate(1-) + 0.0079397 10-Formyltetrahydrofolate + 0.0079397 5,6,7,8-Tetrahydrofolate + 0.26756 L-alanine + 0.26101 L-glutamine + 0.40933 Glycine + 0.081948 L-histidine + 0.34746 L-leucine + 0.18684 L-threonine + 0.056954 L-cysteine + 0.1934 L-argininium(1+) + 0.14833 L-asparagine + 0.3237 L-lysinium(1+) + 0.0079397 calcium(2+) + 0.0085871 Phosphatidylglycerol (dioctadecanoyl, n-C18:0) + 0.0085871 cardiolipin (tetraoctadecanoyl, n-C18:0) + 0.0085871 Phosphatidylglycerol (14-methyl-hexadecanoyl, anteiso-C17) + 0.0085871 cardiolipin (14-methyl-hexadecanoyl, anteiso-C17) + 0.0085871 Phosphatidylglycerol (15-methyl-hexadecanoyl, iso-C17) + 0.0085871 cardiolipin (15-methyl-hexadecanoyl, iso-C17) + 0.0079397 Co2+ + 0.028225 UTP + 0.21675 L-serine + 0.0079397 Cu2+ + 0.0079397 Ubiquinone-8 + 0.0079397 Menaquinone 8 + 0.0079397 S-Adenosyl-L-methionine + 0.0079397 Fe2+ + 0.0079397 Fe3+ + 0.0079397 Riboflavin + 0.0079397 FAD + 0.0079397 Reduced glutathione + 0.1135 L-methionine + 0.17619 L-phenylalanine + 0.16103 L-proline + 0.11104 L-tyrosine + 0.0079397 Protoheme + 0.27043 L-isoleucine + 0.0079397 potassium + 0.0079397 5-Methyltetrahydrofolate + 0.0079397 magnesium + 0.0079397 Mn2+ + 0.0079397 Putrescine + 0.0018061 Undecaprenyl diphosphate + 0.0018061 Peptidoglycan polymer (n subunits) + 0.0079397 Pyridoxal 5'-phosphate + 0.0085871 phosphatidylethanolamine (dioctadecanoyl, n-C18:0) + 0.0085871 Phosphatidylethanolamine (14-methyl-hexadecanoyl, anteiso-C17) + 0.0085871 Phosphatidylethanolamine (15-methyl-hexadecanoyl, iso-C17) + 0.0079397 Siroheme + 0.0079397 sulfate + 0.0079397 Spermidine + 0.0018061 Stearoyllipoteichoic acid (n=24), linked, unsubstituted + 0.0018061 Anteisoheptadecanoyllipoteichoic acid (n=24), linked, unsubstituted + 0.0018061 Isoheptadecanoyllipoteichoic acid (n=24), linked, unsubstituted + 0.0018061 Stearoyllipoteichoic acid (n=24), linked, glucose substituted + 0.0018061 Anteisoheptadecanoyllipoteichoic acid (n=24), linked, glucose substituted + 0.0018061 Isoheptadecanoyllipoteichoic acid (n=24), linked, glucose substituted + 0.0018061 Stearoyllipoteichoic acid (n=24), linked, D-alanine substituted + 0.0018061 Anteisoheptadecanoyllipoteichoic acid (n=24), linked, D-alanine substituted + 0.0018061 Isoheptadecanoyllipoteichoic acid (n=24), linked, D-alanine substituted + 0.0018061 minor teichoic acid (acetylgalactosamine glucose phosphate, n=30) + 0.0018061 Stearoyllipoteichoic acid (n=24), linked, N-acetyl-D-glucosamine + 0.0018061 Anteisoheptadecanoyllipoteichoic acid (n=24), linked, N-acetyl-D-glucosamine + 0.0018061 Isoheptadecanoyllipoteichoic acid (n=24), linked, N-acetyl-D-glucosamine + 0.0018061 glycerol teichoic acid (n=45), linked, D-ala substituted + 0.0018061 glycerol teichoic acid (n=45), linked, glucose substituted + 0.0018061 glycerol teichoic acid (n=45), linked, unsubstituted + 0.054496 L-tryptophan + 0.30772 L-valine + 0.0079397 Zinc + DNA replication + Protein biosynthesis + 0.0079397 Chloride + RNA transcription => 45.354 H2O + 41.257 ADP + 41.2491 phosphate + 0.1849 Diphosphate + 0.0079397 apoprotein + 0.0079397 Cobinamide + Produced biomass + 0.0079397 5,6-Dimethylbenzimidazole + 0.0072242 Peptidoglycan polymer (n-1 subunits) in the cytoplasm. biomass094, no gene assigned.